6D02 (sirno/niche_expansion_data): Transport, Outer Membrane Porin (part 1 of 2)
Organism: an organism or community that the file does not name
210 reactions and 7 genes.
The model file names no subsystems; reactions are grouped by the subsystem or pathway that their identifiers have in BiGG, VMH, KEGG or MetaCyc, so a group may be only a fragment of its pathway.

- (R)-Propane-1,2-diol [extracellular space] <-> (R)-Propane-1,2-diol [periplasm]. (R)-Propane-1,2-diol transport via diffusion (extracellular to periplasm), encoded by SEED_fig_226_8_peg_1975.
- (S)-Propane-1,2-diol [extracellular space] <-> (S)-Propane-1,2-diol [periplasm]. (S)-Propane-1,2-diol transport via diffusion (extracellular to periplasm), encoded by SEED_fig_226_8_peg_1975.
- 3,4-Dihydroxyphenylacetaldehyde [extracellular space] <-> 3,4-Dihydroxyphenylacetaldehyde [periplasm]. Dihydroxyphenylacetaldehyde transport via diffusion (extracellular to periplasm), encoded by SEED_fig_226_8_peg_1399 or SEED_fig_226_8_peg_1975.
- 3'-AMP [extracellular space] <-> 3'-AMP [periplasm]. 3AMP transport via diffusion (extracellular to periplasm), encoded by SEED_fig_226_8_peg_1399 or SEED_fig_226_8_peg_1975.
- 3'-cmp [extracellular space] <-> 3'-cmp [periplasm]. 3CMP transport via diffusion (extracellular to periplasm), encoded by SEED_fig_226_8_peg_1399 or SEED_fig_226_8_peg_1975.
- 3'-GMP [extracellular space] <-> 3'-GMP [periplasm]. 3GMP transport via diffusion (extracellular to periplasm), encoded by SEED_fig_226_8_peg_1399 or SEED_fig_226_8_peg_1975.
- 3 Hydroxyphenylacetic acid [extracellular space] <-> 3 Hydroxyphenylacetic acid [periplasm]. 3 hydroxyphenylacetic acid transport via diffusion extracellular to periplasm, encoded by SEED_fig_226_8_peg_1975 or SEED_fig_226_8_peg_3272.
- L-alanine-D-glutamate-meso-2,6-diaminoheptanedioate [extracellular space] <-> L-alanine-D-glutamate-meso-2,6-diaminoheptanedioate [periplasm]. LalaDgluMdap (tripeptide) transport via diffusion (extracellular to periplasm), encoded by SEED_fig_226_8_peg_1399 or SEED_fig_226_8_peg_1975.
- 3'-UMP [extracellular space] <-> 3'-UMP [periplasm]. 3UMP transport via diffusion (extracellular to periplasm), encoded by SEED_fig_226_8_peg_1399 or SEED_fig_226_8_peg_1975.
- 4-Hydroxy-benzyl alcohol [extracellular space] <-> 4-Hydroxy-benzyl alcohol [periplasm]. 4-hydroxy-benzyl alcohol transport via diffusion (extracellular to periplasm), encoded by SEED_fig_226_8_peg_2967 or SEED_fig_226_8_peg_5.
- L-alanine-D-glutamate-meso-2,6-diaminoheptanedioate-D-alanine [extracellular space] <-> L-alanine-D-glutamate-meso-2,6-diaminoheptanedioate-D-alanine [periplasm]. LalaDgluMdapDala (pentapeptide) transport via diffusion (extracellular to periplasm), encoded by SEED_fig_226_8_peg_1399 or SEED_fig_226_8_peg_1975.
- 5-Dehydro-D-gluconate [extracellular space] <-> 5-Dehydro-D-gluconate [periplasm]. 5-Dehydro-D-gluconate transport via diffusion (extracellular to periplasm), encoded by SEED_fig_226_8_peg_1399 or SEED_fig_226_8_peg_1975.
- 5-Methylthio-D-ribose [extracellular space] <-> 5-Methylthio-D-ribose [periplasm]. 5-Methylthio-D-ribose transport via proton diffusion (extracellular to periplasm), encoded by SEED_fig_226_8_peg_1975.
- 4-Aminobutanoate [extracellular space] <-> 4-Aminobutanoate [periplasm]. 4-aminobutyrate transport via diffusion (extracellular to periplasm), encoded by SEED_fig_226_8_peg_1399 or SEED_fig_226_8_peg_1975.
- Acetoacetate [extracellular space] <-> Acetoacetate [periplasm]. Acetoacetate transport via diffusion (extracellular to periplasm), encoded by SEED_fig_226_8_peg_1975.
- Acetaldehyde [extracellular space] <-> Acetaldehyde [periplasm]. Acetaldehyde transport via diffusion (extracellular to periplasm), encoded by SEED_fig_226_8_peg_1399 or SEED_fig_226_8_peg_1975.
- N-Acetyl-D-galactosamine 1-phosphate [extracellular space] <-> N-Acetyl-D-galactosamine 1-phosphate [periplasm]. N-acetyl-D-galactosamine 1-phosphate transport via diffusion (extracellular to periplasm), encoded by SEED_fig_226_8_peg_1399 or SEED_fig_226_8_peg_1975.
- N-Acetyl-D-glucosamine 1-phosphate [extracellular space] <-> N-Acetyl-D-glucosamine 1-phosphate [periplasm]. N-acetyl-D-glucosamine 1-phosphate transport via diffusion (extracellular to periplasm), encoded by SEED_fig_226_8_peg_1399 or SEED_fig_226_8_peg_1975.
- N-Acetyl-D-glucosamine [extracellular space] <-> N-Acetyl-D-glucosamine [periplasm]. N-Acetyl-D-glucosamine transport via diffusion (extracellular to periplasm), encoded by SEED_fig_226_8_peg_1399 or SEED_fig_226_8_peg_1975.
- O-Acetyl-L-serine [extracellular space] <-> O-Acetyl-L-serine [periplasm]. O-Acetyl-L-serine transport via diffusion (extracellular to periplasm), encoded by SEED_fig_226_8_peg_1399 or SEED_fig_226_8_peg_1975.
- Acetate [extracellular space] <-> Acetate [periplasm]. Acetate transport via diffusion (extracellular to periplasm), encoded by SEED_fig_226_8_peg_1399 or SEED_fig_226_8_peg_1975 or SEED_fig_226_8_peg_2967 or SEED_fig_226_8_peg_5.
- Adenine [extracellular space] <-> Adenine [periplasm]. Adenine transport via diffusion (extracellular to periplasm), encoded by SEED_fig_226_8_peg_1399 or SEED_fig_226_8_peg_1975.
- Agmatine [extracellular space] <-> Agmatine [periplasm]. Agmatine transport via diffusion (extracellular to periplasm), encoded by SEED_fig_226_8_peg_1399 or SEED_fig_226_8_peg_1975.
- 2-Oxoglutarate [extracellular space] <-> 2-Oxoglutarate [periplasm]. Alpha-ketoglutarate transport via diffusion (extracellular to periplasm), encoded by SEED_fig_226_8_peg_1399 or SEED_fig_226_8_peg_1975.
- D-Alanyl-D-alanine [extracellular space] <-> D-Alanyl-D-alanine [periplasm]. D-alanyl-D-alanine (DalaDala) transport via diffusion (extracellular to periplasm), encoded by SEED_fig_226_8_peg_1399 or SEED_fig_226_8_peg_1975.
- L-Alanine [extracellular space] <-> L-Alanine [periplasm]. L-alanine transport via diffusion (extracellular to periplasm), encoded by SEED_fig_226_8_peg_1399 or SEED_fig_226_8_peg_1975.
- Allantoin [extracellular space] <-> Allantoin [periplasm]. Allantoin transport via diffusion (extracellular to periplasm), encoded by SEED_fig_226_8_peg_1975.
- AMP [extracellular space] <-> AMP [periplasm]. AMP transport via diffusion (extracellular to periplasm), encoded by SEED_fig_226_8_peg_1399 or SEED_fig_226_8_peg_1975.
- N-Acetyl-D-glucosamine(anhydrous)N-Acetylmuramic acid [extracellular space] <-> N-Acetyl-D-glucosamine(anhydrous)N-Acetylmuramic acid [periplasm]. GlcNAc-anhMurNAc transport via diffusion (extracellular to periplasm), encoded by SEED_fig_226_8_peg_1399 or SEED_fig_226_8_peg_1975.
- L-Arabinose [extracellular space] <-> L-Arabinose [periplasm]. L-arabinose transport via diffusion (extracellular to periplasm), encoded by SEED_fig_226_8_peg_1399 or SEED_fig_226_8_peg_1975.
- L-Arginine [extracellular space] <-> L-Arginine [periplasm]. L-arginine transport via diffusion (extracellular to periplasm), encoded by SEED_fig_226_8_peg_1399 or SEED_fig_226_8_peg_1975.
- L-Asparagine [extracellular space] <-> L-Asparagine [periplasm]. L-asparagine transport via diffusion (extracellular to periplasm), encoded by SEED_fig_226_8_peg_1399 or SEED_fig_226_8_peg_1975.
- Arsenite [extracellular space] <-> Arsenite [periplasm]. Arsenite transport via diffusion (extracellular to periplasm), encoded by SEED_fig_226_8_peg_1399 or SEED_fig_226_8_peg_1975.
- L-Aspartate [extracellular space] <-> L-Aspartate [periplasm]. L-aspartate transport via diffusion (extracellular to periplasm), encoded by SEED_fig_226_8_peg_1399 or SEED_fig_226_8_peg_1975.
- Butyrate (n-C4:0) [extracellular space] <-> Butyrate (n-C4:0) [periplasm]. Butyrate transport via diffusion (extracellular to periplasm), encoded by SEED_fig_226_8_peg_1399 or SEED_fig_226_8_peg_1975 or SEED_fig_226_8_peg_2967 or SEED_fig_226_8_peg_5.
- Calcium [extracellular space] <-> Calcium [periplasm]. Calcium (Ca+2) transport via diffusion (extracellular to periplasm) (EC 3.6.3.8), encoded by SEED_fig_226_8_peg_1399 or SEED_fig_226_8_peg_1975 or SEED_fig_226_8_peg_2967 or SEED_fig_226_8_peg_5.
- Cadmium [extracellular space] <-> Cadmium [periplasm]. Cadmium (Cd+2) transport via diffusion (extracellular to periplasm), encoded by SEED_fig_226_8_peg_1399 or SEED_fig_226_8_peg_1975 or SEED_fig_226_8_peg_2967 or SEED_fig_226_8_peg_5.
- Cys-Gly [extracellular space] <-> Cys-Gly [periplasm]. L-Cysteinylglycine transport via diffusion (extracellular to periplasm), encoded by SEED_fig_226_8_peg_1399 or SEED_fig_226_8_peg_1975.
- Choline [extracellular space] <-> Choline [periplasm]. Choline transport via diffusion (extracellular to periplasm), encoded by SEED_fig_226_8_peg_1399 or SEED_fig_226_8_peg_1975.
- Citrate [extracellular space] <-> Citrate [periplasm]. Citrate transport via diffusion (extracellular to periplasm), encoded by SEED_fig_226_8_peg_1975.
- Cellobiose [extracellular space] <-> Cellobiose [periplasm]. Cellobiose transport transport via diffusion extracellular to periplasm, encoded by SEED_fig_226_8_peg_1975 or SEED_fig_226_8_peg_3272.
- Cellobiose [periplasm] -> Cellobiose [cytosol]. Cellobiose transport via permease, no gene assigned.
- Chloride [extracellular space] <-> Chloride [periplasm]. Chloride (Cl-1) transport via diffusion (extracellular to periplasm), encoded by SEED_fig_226_8_peg_1399 or SEED_fig_226_8_peg_1975 or SEED_fig_226_8_peg_2967 or SEED_fig_226_8_peg_5.
- CMP [extracellular space] <-> CMP [periplasm]. CMP transport via diffusion (extracellular to periplasm), encoded by SEED_fig_226_8_peg_1399 or SEED_fig_226_8_peg_1975.
- Chloramphenicol [extracellular space] <-> Chloramphenicol [periplasm]. Chloramphenicol transport via diffusion (extracellular to periplasm), encoded by SEED_fig_226_8_peg_1975.
- CO2 [extracellular space] <-> CO2 [periplasm]. CO2 transport via diffusion (extracellular to periplasm), encoded by SEED_fig_226_8_peg_1399 or SEED_fig_226_8_peg_1975 or SEED_fig_226_8_peg_2967 or SEED_fig_226_8_peg_5.
- Co2+ [extracellular space] <-> Co2+ [periplasm]. Cobalt (Co+2) transport via diffusion (extracellular to periplasm), encoded by SEED_fig_226_8_peg_1399 or SEED_fig_226_8_peg_1975 or SEED_fig_226_8_peg_2967 or SEED_fig_226_8_peg_5.
- L-Carnitine [extracellular space] <-> L-Carnitine [periplasm]. L-carnitine transport via diffusion (extracellular to periplasm), encoded by SEED_fig_226_8_peg_1399 or SEED_fig_226_8_peg_1975.
- Cu2+ [extracellular space] <-> Cu2+ [periplasm]. Copper (Cu+2) transport via diffusion (extracellular to periplasm), encoded by SEED_fig_226_8_peg_1399 or SEED_fig_226_8_peg_1975 or SEED_fig_226_8_peg_2967 or SEED_fig_226_8_peg_5.
- Hydrogen cyanide [extracellular space] <-> Hydrogen cyanide [periplasm]. Cyanide transport via diffusion (extracellular to periplasm), encoded by SEED_fig_226_8_peg_1399 or SEED_fig_226_8_peg_1975.
- L-Cysteine [extracellular space] <-> L-Cysteine [periplasm]. L-cysteine transport via diffusion (extracellular to periplasm), encoded by SEED_fig_226_8_peg_1399 or SEED_fig_226_8_peg_1975.
- Cytidine [extracellular space] <-> Cytidine [periplasm]. Cytidine transport via diffusion (extracellular to periplasm), encoded by SEED_fig_226_8_peg_1399 or SEED_fig_226_8_peg_1975.
- D-Alanine [extracellular space] <-> D-Alanine [periplasm]. D-Alanine transport via diffusion (extracellular to periplasm), encoded by SEED_fig_226_8_peg_1399 or SEED_fig_226_8_peg_1975.
- DAMP [extracellular space] <-> DAMP [periplasm]. DAMP transport via diffusion (extracellular to periplasm), encoded by SEED_fig_226_8_peg_1399 or SEED_fig_226_8_peg_1975.
- D Arabinose [extracellular space] <-> D Arabinose [periplasm]. D-arabinose transport via diffusion (extracellular to periplasm), encoded by SEED_fig_226_8_peg_1975 or SEED_fig_226_8_peg_3272.
- Decanoate (n-C10:0) [extracellular space] <-> Decanoate (n-C10:0) [periplasm]. Decanoate transport via diffusion (extracellular to periplasm), encoded by SEED_fig_226_8_peg_1399 or SEED_fig_226_8_peg_1975.
- DCMP [extracellular space] <-> DCMP [periplasm]. DCMP transport via diffusion (extracellular to periplasm), encoded by SEED_fig_226_8_peg_1399 or SEED_fig_226_8_peg_1975.
- 2-Dehydro-3-deoxy-D-gluconate [extracellular space] <-> 2-Dehydro-3-deoxy-D-gluconate [periplasm]. 2-dehydro-3-deoxy-D-gluconate transport via diffusion (extracellular to periplasm), encoded by SEED_fig_226_8_peg_1399 or SEED_fig_226_8_peg_1975.
- DGMP [extracellular space] <-> DGMP [periplasm]. DGMP transport via diffusion (extracellular to periplasm), encoded by SEED_fig_226_8_peg_1399 or SEED_fig_226_8_peg_1975.
- Deoxyguanosine [extracellular space] <-> Deoxyguanosine [periplasm]. Deoxyguanosine transport via diffusion (extracellular to periplasm), encoded by SEED_fig_226_8_peg_1399 or SEED_fig_226_8_peg_1975.
- Dihydroxyacetone [extracellular space] <-> Dihydroxyacetone [periplasm]. Dihydroxyacetone transport via diffusion (extracellular to periplasm), encoded by SEED_fig_226_8_peg_1399 or SEED_fig_226_8_peg_1975.
- DIMP [extracellular space] <-> DIMP [periplasm]. DIMP transport via diffusion (extracellular to periplasm), encoded by SEED_fig_226_8_peg_1399 or SEED_fig_226_8_peg_1975.
- Deoxyinosine [extracellular space] <-> Deoxyinosine [periplasm]. Deoxyinosine transport via diffusion (extracellular to periplasm), encoded by SEED_fig_226_8_peg_1399 or SEED_fig_226_8_peg_1975.
- D-Lactate [extracellular space] <-> D-Lactate [periplasm]. D-lactate transport via diffusion (extracellular to periplasm), encoded by SEED_fig_226_8_peg_1399 or SEED_fig_226_8_peg_1975.
- Dimethyl sulfoxide [extracellular space] <-> Dimethyl sulfoxide [periplasm]. Dimethyl sulfoxide transport via diffusion (extracellular to periplasm), encoded by SEED_fig_226_8_peg_1399 or SEED_fig_226_8_peg_1975.
- Dimethyl sulfide [extracellular space] <-> Dimethyl sulfide [periplasm]. Dimethyl sulfide transport via diffusion (extracellular to periplasm), encoded by SEED_fig_226_8_peg_1399 or SEED_fig_226_8_peg_1975.
- Dopamine [extracellular space] <-> Dopamine [periplasm]. Dopamine transport via diffusion (extracellular to periplasm), encoded by SEED_fig_226_8_peg_1399 or SEED_fig_226_8_peg_1975.
- Doxorubicin [extracellular space] <-> Doxorubicin [periplasm]. Doxorubicin transport via diffusion (extracellular to periplasm), encoded by SEED_fig_226_8_peg_1975.
- Deoxyribose [extracellular space] <-> Deoxyribose [periplasm]. Deoxyribose transport via diffusion extracellular to periplasm, encoded by SEED_fig_226_8_peg_1975.
- DTMP [extracellular space] <-> DTMP [periplasm]. DTMP transport via diffusion (extracellular to periplasm), encoded by SEED_fig_226_8_peg_1399 or SEED_fig_226_8_peg_1975.
- DUMP [extracellular space] <-> DUMP [periplasm]. DUMP transport via diffusion (extracellular to periplasm), encoded by SEED_fig_226_8_peg_1399 or SEED_fig_226_8_peg_1975.
- Ethanolamine [extracellular space] <-> Ethanolamine [periplasm]. Ethanolamine transport via diffusion (extracellular), encoded by SEED_fig_226_8_peg_1399 or SEED_fig_226_8_peg_1975.
- Ethanol [extracellular space] <-> Ethanol [periplasm]. Ethanol transport via diffusion (extracellular to periplasm), encoded by SEED_fig_226_8_peg_1399 or SEED_fig_226_8_peg_1975 or SEED_fig_226_8_peg_2967 or SEED_fig_226_8_peg_5.
- Formaldehyde [extracellular space] <-> Formaldehyde [periplasm]. Formaldehyde transport via diffusion (extracellular to periplasm), encoded by SEED_fig_226_8_peg_1399 or SEED_fig_226_8_peg_1975.
- Fe2+ [extracellular space] <-> Fe2+ [periplasm]. Iron (II) transport via diffusion (extracellular to periplasm), encoded by SEED_fig_226_8_peg_1399 or SEED_fig_226_8_peg_1975 or SEED_fig_226_8_peg_2967 or SEED_fig_226_8_peg_5.
- Fe3+ [extracellular space] <-> Fe3+ [periplasm]. Iron (III) transport via diffusion (extracellular to periplasm), encoded by SEED_fig_226_8_peg_1399 or SEED_fig_226_8_peg_1975 or SEED_fig_226_8_peg_2967 or SEED_fig_226_8_peg_5.
- Formamide [extracellular space] <-> Formamide [periplasm]. Formamide transport via diffusion extracellular to periplasm, encoded by SEED_fig_226_8_peg_1975.
- Formate [extracellular space] <-> Formate [periplasm]. Formate transport via diffusion (extracellular to periplasm), encoded by SEED_fig_226_8_peg_1399 or SEED_fig_226_8_peg_1975 or SEED_fig_226_8_peg_2967 or SEED_fig_226_8_peg_5.
- D-Fructose [extracellular space] <-> D-Fructose [periplasm]. D-fructose transport via diffusion (extracellular to periplasm), encoded by SEED_fig_226_8_peg_1399 or SEED_fig_226_8_peg_1975.
- D-Fructuronate [extracellular space] <-> D-Fructuronate [periplasm]. D-fructuronate transport via diffusion (extracellular), encoded by SEED_fig_226_8_peg_1399 or SEED_fig_226_8_peg_1975.
- L-Fucose [extracellular space] <-> L-Fucose [periplasm]. L-fucose transport via diffusion (extracellular to periplasm), encoded by SEED_fig_226_8_peg_1399 or SEED_fig_226_8_peg_1975.
- Fumarate [extracellular space] <-> Fumarate [periplasm]. Fumarate transport via diffusion (extracellular to periplasm), encoded by SEED_fig_226_8_peg_1399 or SEED_fig_226_8_peg_1975.
- Fusidic acid [extracellular space] <-> Fusidic acid [periplasm]. Fusidic acid transport via diffusion (extracellular to periplasm), encoded by SEED_fig_226_8_peg_1975.
- D-Glucose 1-phosphate [extracellular space] <-> D-Glucose 1-phosphate [periplasm]. D-glucose 1-phosphate transport via diffusion, encoded by SEED_fig_226_8_peg_1399 or SEED_fig_226_8_peg_1975.
- Sn-Glycero-3-phosphocholine [extracellular space] <-> Sn-Glycero-3-phosphocholine [periplasm]. Glycero-3-phosphocholine transport via diffusion (extracellular to periplasm), encoded by SEED_fig_226_8_peg_1399 or SEED_fig_226_8_peg_1975.
- Sn-Glycero-3-phosphoethanolamine [extracellular space] <-> Sn-Glycero-3-phosphoethanolamine [periplasm]. Glycero-3-phosphoethanolamine transport via diffusion (extracellular to periplasm), encoded by SEED_fig_226_8_peg_1399 or SEED_fig_226_8_peg_1975.
- Glycerophosphoglycerol [extracellular space] <-> Glycerophosphoglycerol [periplasm]. Glycerophoglycerol transport via diffusion (extracellular to periplasm), encoded by SEED_fig_226_8_peg_1399 or SEED_fig_226_8_peg_1975.
- Sn-Glycero-3-phospho-1-inositol [extracellular space] <-> Sn-Glycero-3-phospho-1-inositol [periplasm]. Glycero-3-phospho-1-inositol transport via diffusion (extracellular to periplasm), encoded by SEED_fig_226_8_peg_1399 or SEED_fig_226_8_peg_1975.
- Glycerophosphoserine [extracellular space] <-> Glycerophosphoserine [periplasm]. Glycerophosphserine transport via diffusion (extracellular to periplasm), encoded by SEED_fig_226_8_peg_1399 or SEED_fig_226_8_peg_1975.
- Alpha-D-Galactose 1-phosphate [extracellular space] <-> Alpha-D-Galactose 1-phosphate [periplasm]. D-galactose 1-phosphate transport via diffusion (extracellular to periplasm), encoded by SEED_fig_226_8_peg_1399 or SEED_fig_226_8_peg_1975.
- D-Galactarate [extracellular space] <-> D-Galactarate [periplasm]. D-galactarte transport via diffusion (extracellular to periplasm), encoded by SEED_fig_226_8_peg_1399 or SEED_fig_226_8_peg_1975.
- D-Galactose [extracellular space] <-> D-Galactose [periplasm]. D-galactose transport via diffusion (extracellular to periplasm), encoded by SEED_fig_226_8_peg_1399 or SEED_fig_226_8_peg_1975.
- Galactitol [extracellular space] <-> Galactitol [periplasm]. Galactitol transport via diffusion (extracellular to periplasm), encoded by SEED_fig_226_8_peg_1399 or SEED_fig_226_8_peg_1975.
- D-Galacturonate [extracellular space] <-> D-Galacturonate [periplasm]. D-galacturonate transport via diffusion (extracellular to periplasm), encoded by SEED_fig_226_8_peg_1399 or SEED_fig_226_8_peg_1975 or SEED_fig_226_8_peg_2967 or SEED_fig_226_8_peg_5.
- D-Gluconate [extracellular space] <-> D-Gluconate [periplasm]. D-gluconate transport via diffusion (extracellular to periplasm), encoded by SEED_fig_226_8_peg_1399 or SEED_fig_226_8_peg_1975.
- D-Glucarate [extracellular space] <-> D-Glucarate [periplasm]. D-glucarate transport via diffusion (extracellular to periplasm), encoded by SEED_fig_226_8_peg_1399 or SEED_fig_226_8_peg_1975.
- D-Glucose [extracellular space] <-> D-Glucose [periplasm]. Glucose transport via diffusion (extracellular to periplasm), encoded by SEED_fig_226_8_peg_1399 or SEED_fig_226_8_peg_1975.
- D-Glucuronate 1-phosphate [extracellular space] <-> D-Glucuronate 1-phosphate [periplasm]. D-glucuronate 1-phosphate transport via diffusion (extracellular to periplasm), encoded by SEED_fig_226_8_peg_1399 or SEED_fig_226_8_peg_1975.
- D-Glucuronate [extracellular space] <-> D-Glucuronate [periplasm]. D-glucuronat transport via diffusion (extracellular to periplasm), encoded by SEED_fig_226_8_peg_1399 or SEED_fig_226_8_peg_1975 or SEED_fig_226_8_peg_2967 or SEED_fig_226_8_peg_5.
- L-Glutamine [extracellular space] <-> L-Glutamine [periplasm]. L-glutamine transport via diffusion (extracellular to periplasm), encoded by SEED_fig_226_8_peg_1399 or SEED_fig_226_8_peg_1975.
- L-Glutamate [extracellular space] <-> L-Glutamate [periplasm]. L-glutamate transport via diffusion (extracellular to periplasm), encoded by SEED_fig_226_8_peg_1399 or SEED_fig_226_8_peg_1975.
- D-Glyceraldehyde [extracellular space] <-> D-Glyceraldehyde [periplasm]. Glyceraldehyde transport via diffusion (extracellular to periplasm), encoded by SEED_fig_226_8_peg_1399 or SEED_fig_226_8_peg_1975.
- Glycine betaine [extracellular space] <-> Glycine betaine [periplasm]. Glycine betaine transport via diffusion (extracellular to periplasm), encoded by SEED_fig_226_8_peg_1399 or SEED_fig_226_8_peg_1975.
- Glycerol 2-phosphate [extracellular space] <-> Glycerol 2-phosphate [periplasm]. Glycerol-2-phosphate transport via diffusion (extracellular to periplasm), encoded by SEED_fig_226_8_peg_1399 or SEED_fig_226_8_peg_1975.
- Glycerol 3-phosphate [extracellular space] <-> Glycerol 3-phosphate [periplasm]. Glycerol-3-phosphate transport via diffusion (extracellular to periplasm), encoded by SEED_fig_226_8_peg_1399 or SEED_fig_226_8_peg_1975.